Fatty acid oxidation in Homo sapiens (part 2 of 3)
Subsystem of Generic genome-scale metabolic model of Homo sapiens (QuantitativeBiology/ai-hackathon-humangem), a genome-scale metabolic model of Homo sapiens. It holds 437 reactions and 70 genes.

- arachidonoyl-CoA + O2 => 2-trans-cis,cis,cis,cis-4,8,11,14-eicosapentaenoyl-CoA + H2O2 in the mitochondria. acyl-CoA oxidase (EC 1.3.3.6), encoded by ACOX1. PMID 10407780, 7775433.
- arachidonoyl-CoA + CoA + FAD + H2O + NAD+ => acetyl-CoA + FADH2 + H+ + NADH + 3,6,9,12-octadecatetraenoyl-CoA in the mitochondria. Fatty Acid Beta Oxidation (C20:4->C18:4), Mitochondrial, encoded by ACADVL and HADHA and HADHB. PMID 20195903, 20490924, 17143551.
- 3,6,9,12-octadecatetraenoyl-CoA => 2,6,9,12-octadecatetraenoyl-CoA in the mitochondria. Isomerization of (C18:4), Mitochondrial (EC 5.3.3.8), encoded by ECI1. PMID 15351645.
- CoA + H2O + NAD+ + 2,6,9,12-octadecatetraenoyl-CoA => (4Z,7Z,10Z)-hexadecatrienoyl-CoA + acetyl-CoA + H+ + NADH in the mitochondria. Fatty Acid Beta Oxidation (C18:4->C16:3), Mitochondrial, encoded by HADHA and HADHB. PMID 20195903, 20490924, 17143551.
- (4Z,7Z,10Z,13Z,16Z,19Z)-docosahexaenoyl-CoA + CoA + H2O + NAD+ => (5Z,8Z,11Z,14Z,17Z)-eicosapentaenoyl-CoA + acetyl-CoA + H+ + NADH in the mitochondria. Beta Oxidation of Long Chain Fatty Acid (EC 4.2.1.74), encoded by (ACADL and ECI1 and ECH1 and DECR1 and HADHA and HADHB) or (ACADL and ECI2 and ECH1 and DECR1 and HADHA and HADHB) or (ACAD9 and ECI1 and ECH1 and DECR1 and HADHA and HADHB) or (ACAD9 and ECI2 and ECH1 and DECR1 and HADHA and HADHB). PMID 2565344, 3035565.
- (5Z,8Z,11Z,14Z,17Z)-eicosapentaenoyl-CoA + CoA + H2O + NAD+ => (6Z,9Z,12Z,15Z)-octadecatetraenoyl-CoA + acetyl-CoA + H+ + NADH in the mitochondria. Beta Oxidation of Fatty Acid (EC 4.2.1.74), encoded by ACADM or ACADS.
- (5Z,8Z,11Z,14Z,17Z)-eicosapentaenoyl-CoA + CoA + FAD + H2O + NAD+ => acetyl-CoA + FADH2 + H+ + NADH + 3,6,9,12,15-octadecapentenoyl-CoA in the mitochondria. Fatty Acid Beta Oxidation (C20:5->C18:5), Mitochondrial, encoded by ACADVL and HADHA and HADHB. PMID 20195903, 20490924, 17143551.
- 3,6,9,12,15-octadecapentenoyl-CoA => 2,6,9,12,15-octadecapentenoyl-CoA in the mitochondria. Isomerization (C18:5), Mitochondrial (EC 5.3.3.8), encoded by ECI1. PMID 15351645.
- CoA + H2O + NAD+ + 2,6,9,12,15-octadecapentenoyl-CoA => acetyl-CoA + H+ + NADH + 4,7,10,13-hexadecatetraenoyl-CoA in the mitochondria. Fatty Acid Beta Oxidation (C18:5->C16:4), Mitochondrial, encoded by ACADVL and HADHA and HADHB. PMID 20195903, 20490924, 17143551.
- (5Z,8Z,11Z,14Z,17Z)-eicosapentaenoyl-CoA + H2O => CoA + H+ + 5,8,11,14,17-eicosapentenoic acid in the mitochondria. acyl-CoA thioesterase (EC 3.1.2.2), encoded by ACOT7 or ACOT8 or ACOT13 or ACOT2. PMID 11755680.
- (15Z)-tetracosenoyl-CoA + 3 CoA + 3 FAD + 3 H2O + 3 NAD+ => 3 acetyl-CoA + 3 FADH2 + 3 H+ + 3 NADH + oleoyl-CoA in the peroxisome. Beta Oxidation of Long Chain Fatty Acid (EC 4.2.1.74), encoded by (ACAA1 and HSD17B4 and ACOX1) or (ACAA1 and EHHADH and ACOX1).
- (9Z,12Z,15Z,18Z)-tetracosatetraenoyl-CoA + CoA + FAD + H2O + NAD+ => (7Z,10Z,13Z,16Z)-docosatetraenoyl-CoA + acetyl-CoA + FADH2 + H+ + NADH in the peroxisome. Beta Oxidation of Long Chain Fatty Acid (EC 4.2.1.74), encoded by (ACAA1 and HSD17B4 and ACOX1) or (ACAA1 and EHHADH and ACOX1).
- (9Z,12Z,15Z,18Z,21Z)-tetracosapentaenoyl-CoA + CoA + FAD + H2O + NAD+ => (7Z,10Z,13Z,16Z,19Z)-docosapentaenoyl-CoA + acetyl-CoA + FADH2 + H+ + NADH in the peroxisome. Beta Oxidation of Long Chain Fatty Acid (EC 4.2.1.74), encoded by (ACAA1 and HSD17B4 and ACOX1) or (ACAA1 and EHHADH and ACOX1).
- (6Z,9Z,12Z,15Z,18Z)-tetracosapentaenoyl-CoA + CoA + FAD + H2O + NAD+ => (4Z,7Z,10Z,13Z,16Z)-docosapentaenoyl-CoA + acetyl-CoA + FADH2 + H+ + NADH in the peroxisome. Beta Oxidation of Long Chain Fatty Acid (EC 4.2.1.74), encoded by (ACAA1 and HSD17B4 and ACOX1) or (ACAA1 and EHHADH and ACOX1).
- (4Z,7Z,10Z,13Z,16Z)-docosapentaenoyl-CoA + CoA + FAD + H2O + NAD+ => (5Z,8Z,11Z,14Z,17Z)-eicosapentaenoyl-CoA + acetyl-CoA + FADH2 + H+ + NADH in the peroxisome. Beta Oxidation of Long Chain Fatty Acid (EC 4.2.1.74), encoded by (ACAA1 and HSD17B4 and ACOX1) or (ACAA1 and EHHADH and ACOX1).
- (5Z,8Z,11Z,14Z,17Z)-eicosapentaenoyl-CoA + CoA + H2O + NAD+ => (6Z,9Z,12Z,15Z)-octadecatetraenoyl-CoA + acetyl-CoA + H+ + NADH in the peroxisome. Beta Oxidation of Long Chain Fatty Acid (EC 4.2.1.74), encoded by (ACAA1 and EHHADH and ACOX1) or (ACAA1 and HSD17B4 and ACOX1).
- (6Z,9Z,12Z,15Z)-octadecatetraenoyl-CoA + 5 CoA + FAD + 5 H2O + 5 NAD+ => 5 acetyl-CoA + FADH2 + 5 H+ + 5 NADH + octanoyl-CoA in the peroxisome. Beta Oxidation of Long Chain Fatty Acid (EC 4.2.1.74), encoded by (ACAA1 and HSD17B4 and ACOX1) or (ACAA1 and EHHADH and ACOX1).
- (6Z,9Z,12Z,15Z)-octadecatetraenoyl-CoA + CoA + FAD + H2O + NAD+ => acetyl-CoA + FADH2 + H+ + NADH + 4,7,10,13-hexadecatetraenoyl-CoA in the peroxisome. Fatty Acid Beta Oxidation (C18:4->C16:4), Peroxisomal, encoded by ACAA1 and EHHADH and HSD17B4 and ACOX1. PMID 20558530.
- FAD + 4,7,10,13-hexadecatetraenoyl-CoA => FADH2 + 2,4,7,10,13-hexadecapentaenoyl-CoA in the peroxisome. Fatty Acid Beta Oxidation (C16:4->C16:5), Peroxisomal (EC 1.3.3.6), encoded by ACOX1. PMID 18536048, 17458872.
- H+ + NADPH + 2,4,7,10,13-hexadecapentaenoyl-CoA => NADP+ + 3,7,10,13-hexadecatetraenoyl-CoA in the peroxisome. Fatty Acid Beta Oxidation (C16:5->C16:4), Peroxisomal (EC 1.3.1.124), encoded by DECR2. PMID 11514237.
- 3,7,10,13-hexadecatetraenoyl-CoA => 2,7,10,13-hexadecatetraenoyl-CoA in the peroxisome. Isomerization (C16:4), Peroxisomal, encoded by EHHADH or ECI2. PMID 1495956, 2303409, 10419495, 3582650.
- CoA + H2O + NAD+ + 2,7,10,13-hexadecatetraenoyl-CoA => acetyl-CoA + H+ + NADH + 5,8,11-tetradecatrienoyl-CoA in the peroxisome. Fatty Acid Beta Oxidation (C16:4->C14:3), Peroxisomal, encoded by ACAA1 and EHHADH and HSD17B4. PMID 7876265, 20558530.
- CoA + FAD + H2O + NAD+ + 5,8,11-tetradecatrienoyl-CoA => acetyl-CoA + FADH2 + H+ + NADH + 3,6,9-dodecatrienoyl-CoA in the peroxisome. Fatty Acid Beta Oxidation (C14:3->C12:3), Peroxisomal, encoded by ACAA1 and EHHADH and HSD17B4 and ACOX1. PMID 20558530.
- 3,6,9-dodecatrienoyl-CoA => 2,6,9-dodecatrienoyl-CoA in the peroxisome. Isomerization (C12:3), Peroxisomal, encoded by EHHADH or ECI2. PMID 1495956, 2303409, 10419495, 3582650.
- CoA + H2O + NAD+ + 2,6,9-dodecatrienoyl-CoA => acetyl-CoA + H+ + NADH + 4,7-decadienoyl-CoA in the peroxisome. Fatty Acid Beta Oxidation (C12:3->C10:2), Peroxisomal, encoded by ACAA1 and EHHADH and HSD17B4. PMID 20558530, 20064629.
- FAD + 4,7-decadienoyl-CoA => FADH2 + 2,4,7-decatrienoyl-CoA in the peroxisome. Fatty Acid Beta Oxidation (C10:2->C10:3), Peroxisomal (EC 1.3.3.6), encoded by ACOX1. PMID 18536048, 17458872.
- H+ + NADPH + 2,4,7-decatrienoyl-CoA => NADP+ + 3,7-decadienoyl-CoA in the peroxisome. Fatty Acid Beta Oxidation (C10:3->C10:2), Peroxisomal (EC 1.3.1.124), encoded by DECR2. PMID 11514237.
- 3,7-decadienoyl-CoA => 2,7-decadienoyl-CoA in the peroxisome. Isomerization (C10:2), Peroxisomal, encoded by EHHADH or ECI2. PMID 1495956, 2303409, 10419495, 3582650.
- CoA + H2O + NAD+ + 2,7-decadienoyl-CoA => acetyl-CoA + H+ + NADH + 5-octenoyl-CoA in the peroxisome. Fatty Acid Beta Oxidation (C10:2->C8:1), Peroxisomal, encoded by ACAA1 and EHHADH and HSD17B4. PMID 20558530.
- CoA + FAD + H2O + NAD+ + 5-octenoyl-CoA => acetyl-CoA + FADH2 + H+ + NADH + 3-hexenoyl-CoA in the peroxisome. Fatty Acid Beta Oxidation (C8:1->C6:1), Peroxisomal, encoded by ACAA1 and EHHADH and HSD17B4 and ACOX1. PMID 20558530.
- 3-hexenoyl-CoA => (2E)-hexenoyl-CoA in the peroxisome. Isomerization (C6:1), Peroxisomal, encoded by EHHADH or ECI2. PMID 1495956, 2303409, 10419495, 3582650.
- (2E)-hexenoyl-CoA + CoA + H2O + NAD+ => acetyl-CoA + butyryl-CoA + H+ + NADH in the peroxisome. Fatty Acid Beta Oxidation (C6:1->C4:0), Peroxisomal, encoded by ACAA1 and EHHADH and HSD17B4. PMID 20064629.
- (4Z,7Z,10Z,13Z,16Z)-docosapentaenoyl-CoA + FAD => FADH2 + 2,4,7,10,13,16-docosahexenoyl-CoA in the peroxisome. Fatty Acid Beta Oxidation (C22:5->C22:6), Peroxisomal (EC 1.3.3.6), encoded by ACOX1. PMID 18536048, 17458872.
- H+ + NADPH + 2,4,7,10,13,16-docosahexenoyl-CoA => NADP+ + 3,7,10,13,16-docosapentenoyl-CoA in the peroxisome. Fatty Acid Beta Oxidation (C22:6->C22:5), Peroxisomal (EC 1.3.1.124), encoded by DECR2. PMID 11514237.
- 3,7,10,13,16-docosapentenoyl-CoA => (2E,7Z,10Z,13Z,16Z)-docosapentaenoyl-CoA in the peroxisome. Isomerization (C22:5), Peroxisomal, encoded by EHHADH or ECI2. PMID 1495956, 2303409, 10419495, 3582650.
- (2E,7Z,10Z,13Z,16Z)-docosapentaenoyl-CoA + CoA + H2O + NAD+ => acetyl-CoA + arachidonoyl-CoA + H+ + NADH in the peroxisome. Fatty Acid Beta Oxidation (C22:5->C20:4), Peroxisomal, encoded by ACAA1 and EHHADH and HSD17B4. PMID 20064629.
- (6Z,9Z,12Z,15Z,18Z,21Z)-tetracosahexaenoyl-CoA + CoA + FAD + H2O + NAD+ => (4Z,7Z,10Z,13Z,16Z,19Z)-docosahexaenoyl-CoA + acetyl-CoA + FADH2 + H+ + NADH in the peroxisome. Beta Oxidation of Long Chain Fatty Acid (EC 4.2.1.74), encoded by (ACAA1 and HSD17B4 and ACOX1) or (ACAA1 and EHHADH and ACOX1).
- (4Z,7Z,10Z,13Z,16Z,19Z)-docosahexaenoyl-CoA + CoA + H2O + NAD+ => (5Z,8Z,11Z,14Z,17Z)-eicosapentaenoyl-CoA + acetyl-CoA + H+ + NADH in the peroxisome. Beta Oxidation of Long Chain Fatty Acid (EC 4.2.1.74), encoded by (ACAA1 and HSD17B4 and ACOX1) or (ACAA1 and EHHADH and ACOX1).
- CoA + FAD + H2O + hexacosanoyl-CoA + NAD+ => acetyl-CoA + FADH2 + H+ + NADH + tetracosanoyl-CoA in the peroxisome. Beta Oxidation of Long Chain Fatty Acid (EC 4.2.1.74), encoded by (ACAA1 and HSD17B4 and ACOX1) or (ACAA1 and EHHADH and ACOX1).
- 2 CoA + 2 FAD + 2 H2O + 2 NAD+ + tetracosanoyl-CoA => 2 acetyl-CoA + eicosanoyl-CoA + 2 FADH2 + 2 H+ + 2 NADH in the peroxisome. Beta Oxidation of Long Chain Fatty Acid (EC 4.2.1.74), encoded by (ACAA1 and HSD17B4 and ACOX1) or (ACAA1 and EHHADH and ACOX1).
- CoA + eicosanoyl-CoA + FAD + H2O + NAD+ => acetyl-CoA + FADH2 + H+ + NADH + stearoyl-CoA in the peroxisome. Beta Oxidation of Long Chain Fatty Acid (EC 4.2.1.74), encoded by (ACAA1 and HSD17B4 and ACOX1) or (ACAA1 and EHHADH and ACOX1).
- CoA + FAD + H2O + NAD+ + stearoyl-CoA => acetyl-CoA + FADH2 + H+ + NADH + palmitoyl-CoA in the peroxisome. Beta Oxidation of Long Chain Fatty Acid (EC 2.3.1.16), encoded by (ACAA1 and HSD17B4 and ACOX1) or (ACAA1 and EHHADH and ACOX1).
- 4 CoA + 4 FAD + 4 H2O + 4 NAD+ + palmitoyl-CoA => 4 acetyl-CoA + 4 FADH2 + 4 H+ + 4 NADH + octanoyl-CoA in the peroxisome. Beta Oxidation of Long Chain Fatty Acid (EC 4.2.1.74), encoded by (ACAA1 and HSD17B4 and ACOX1) or (ACAA1 and EHHADH and ACOX1).
- L-carnitine + palmitoyl-CoA <=> CoA + L-palmitoylcarnitine in the peroxisome. palmitoyl-CoA:L-carnitine O-palmitoyltransferase (EC 2.3.1.21), encoded by CPT1A and CPT2. PMID 1735445, 1988962, 2355017, 6361812, 7892212.
- CoA + FAD + H2O + NAD+ + palmitoyl-CoA => acetyl-CoA + FADH2 + H+ + myristoyl-CoA + NADH in the peroxisome. Fatty Acid Beta Oxidation (C16->C14), Peroxisomal, encoded by ACAA1 and EHHADH and HSD17B4 and ACOX1. PMID 11411544, 7876265.
- CoA + FAD + H2O + myristoyl-CoA + NAD+ => acetyl-CoA + FADH2 + H+ + lauroyl-CoA + NADH in the peroxisome. Fatty Acid Beta Oxidation (C14->C12), Peroxisomal, encoded by ACAA1 and EHHADH and HSD17B4 and ACOX1. PMID 11411544.
- CoA + FAD + H2O + lauroyl-CoA + NAD+ => acetyl-CoA + decanoyl-CoA + FADH2 + H+ + NADH in the peroxisome. Fatty Acid Beta Oxidation (C12->C10), Peroxisomal, encoded by ACAA1 and EHHADH and HSD17B4 and ACOX1. PMID 11411544.
- CoA + decanoyl-CoA + FAD + H2O + NAD+ => acetyl-CoA + FADH2 + H+ + NADH + octanoyl-CoA in the peroxisome. Fatty Acid Beta Oxidation (C10->C8), Peroxisomal, encoded by ACAA1 and EHHADH and HSD17B4 and ACOX1. PMID 11411544.
- CoA + FAD + H2O + NAD+ + tetracosanoyl-CoA => acetyl-CoA + docosanoyl-CoA + FADH2 + H+ + NADH in the peroxisome. Fatty Acid Beta Oxidation (C24->C22), Peroxisomal, encoded by ACAA1 and EHHADH and HSD17B4 and ACOX1. PMID 2117919.
- CoA + docosanoyl-CoA + FAD + H2O + NAD+ => acetyl-CoA + eicosanoyl-CoA + FADH2 + H+ + NADH in the peroxisome. Fatty Acid Beta Oxidation (C22->C20), Peroxisomal, encoded by ACAA1 and EHHADH and HSD17B4 and ACOX1. PMID 11124748.
- hexacosanoylcarnitine [cytosol] <=> hexacosanoylcarnitine [mitochondria]. Transport into the Mitochondria (Carnitine), encoded by SLC25A20.
- heptadecanoylcarnitine [cytosol] <=> heptadecanoylcarnitine [mitochondria]. Heptadecanoate Transport into the Mitochondria (EC 1.1.1.88), encoded by SLC25A20. PMID 14598172.
- cholesterol + PC-LD pool => 2-lysolecithin pool + cholesterol-ester pool in the extracellular. Lecithin-Cholesterol Acyltransferase (EC 2.3.1.43), encoded by LCAT. PMID 11435418, 11966470.
- tetracosanoylcarnitine [cytosol] <=> tetracosanoylcarnitine [mitochondria]. Transport into the Mitochondria (Carnitine), encoded by SLC25A20.
- (6Z,9Z)-octadecadienoylcarnitine [cytosol] <=> (6Z,9Z)-octadecadienoylcarnitine [mitochondria]. Transport into the Mitochondria (Carnitine) (EC 4.4.1.5), encoded by SLC25A20.
- linoleic-carnitine [cytosol] <=> linoleic-carnitine [mitochondria]. Transport into the Mitochondria (Carnitine), encoded by SLC25A20.
- gamma-linolenoylcarnitine [cytosol] <=> gamma-linolenoylcarnitine [mitochondria]. Transport into the Mitochondria (Carnitine), encoded by SLC25A20.
- [ACP] + malonyl-CoA <=> CoA + malonyl-[ACP] in the mitochondria. malonyl-CoA-acp transacylase, mitochondrial (EC 2.3.1.39), encoded by MCAT. PMID 12882974.
- (15Z)-tetracosenoylcarnitine [cytosol] <=> (15Z)-tetracosenoylcarnitine [mitochondria]. Transport into the Mitochondria (Carnitine) (EC 1.14.13.39), encoded by SLC25A20.
- O-propanoylcarnitine [peroxisome] => O-propanoylcarnitine [cytosol]. Transport into the Cytosol from Peroxisome (Carnitine), no gene assigned. PMID 7654220.
- O-propanoylcarnitine [cytosol] <=> O-propanoylcarnitine [mitochondria]. Transport into the Mitochondria from Cytosol (Carnitine), encoded by SLC25A20. PMID 7654220.
- pentadecanoylcarnitine [cytosol] <=> pentadecanoylcarnitine [mitochondria]. Pentadecanoate Transport into the Mitochondria (EC 4.2.1.17), encoded by SLC25A20. PMID 14598172.
- H2O + (3R)-phytanoyl-CoA => CoA + H+ + (3R)-phytanic acid in the peroxisome. peroxisomal acyl-CoA thioesterase (EC 3.1.2.2), encoded by ACOT2. PMID 10944470.
- (6Z,9Z,12Z,15Z)-octadecatetraenoylcarnitine [cytosol] <=> (6Z,9Z,12Z,15Z)-octadecatetraenoylcarnitine [mitochondria]. Transport into the Mitochondria (Carnitine) (EC 2.4.3.7), encoded by SLC25A20.
- (9Z,12Z,15Z,18Z,21Z)-tetracosapentaenoylcarnitine [cytosol] <=> (9Z,12Z,15Z,18Z,21Z)-tetracosapentaenoylcarnitine [mitochondria]. Transport into the Mitochondria (Carnitine), encoded by SLC25A20.
- (6Z,9Z,12Z,15Z,18Z)-tetracosapentaenoylcarnitine [cytosol] <=> (6Z,9Z,12Z,15Z,18Z)-tetracosapentaenoylcarnitine [mitochondria]. Transport into the Mitochondria (Carnitine) (EC 3.6.1.15), encoded by SLC25A20.
- (9Z,12Z,15Z,18Z)-tetracosatetraenoylcarnitine [cytosol] <=> (9Z,12Z,15Z,18Z)-tetracosatetraenoylcarnitine [mitochondria]. Transport into the Mitochondria (Carnitine), encoded by SLC25A20.
- (5Z,8Z,11Z,14Z,17Z)-eicosapentaenoylcarnitine [cytosol] <=> (5Z,8Z,11Z,14Z,17Z)-eicosapentaenoylcarnitine [mitochondria]. Transport into the Mitochondria (Carnitine) (EC 1.11.1.7), encoded by SLC25A20.
- tetradecenoylcarnitine(5) [cytosol] <=> tetradecenoylcarnitine(5) [mitochondria]. Transport into the Mitochondria (Carnitine) (EC 2.7.1.28), encoded by SLC25A20.
- ATP + CoA + palmitolate => (2E)-hexadecenoyl-CoA + AMP + PPi in the endoplasmic reticulum. Long-Chain-Fatty-Acid-Coa Ligase (EC 6.2.1.3), encoded by ACSL4 or ACSL3 or ACSBG2 or SLC27A2 or ACSL1 or ACSL6 or ACSL5. PMID 8584017.
- ATP + CoA + 8 H+ + stearidonic acid => AMP + PPi + stearoyl-CoA in the endoplasmic reticulum. Long-Chain-Fatty-Acid-Coa Ligase (EC 6.2.1.3), encoded by ACSL4 or ACSL3 or ACSBG2 or SLC27A2 or ACSL1 or ACSL6 or ACSL5. PMID 8584017.
- ATP + CoA + linolenate => AMP + gamma-linolenoyl-CoA + PPi in the endoplasmic reticulum. Long-Chain-Fatty-Acid-Coa Ligase (EC 6.2.1.3), encoded by ACSL4 or ACSL3 or ACSBG2 or SLC27A2 or ACSL1 or ACSL6 or ACSL5. PMID 8584017.
- gamma-linolenoyl-CoA + H+ + malonyl-CoA => 3-oxo-dihomo-gamma-linolenoyl-CoA + CO2 + CoA in the endoplasmic reticulum. microsomal epoxide hydrolase (gamma-linolenoyl-CoA) (EC 3.3.2.9), encoded by ELOVL5 or ELOVL1 or ELOVL6 or ELOVL2. PMID 10970790.
- 3-oxooleoyl-CoA + CoA => acetyl-CoA + palmitoleoyl-CoA in the mitochondria. long-chain-acyl-CoA dehydrogenase (EC 2.3.1.86), encoded by HADHB or ACAA2.
- (3S)-3-hydroxylinoleoyl-CoA + NAD+ <=> 3-oxolinoleoyl-CoA + H+ + NADH in the cytosol. 3-hydroxyacyl-CoA dehydrogenase (EC 1.1.1.35), no gene assigned. PMID 7846063.
- ATP + CoA + linoleate => AMP + linoleoyl-CoA + PPi in the mitochondria. long-chain-fatty-acid-CoA ligase (EC 6.2.1.3), encoded by ACSL4 or ACSL3 or ACSL1 or ACSL6 or ACSL5. PMID 10479480, 10675551, 11707336, 9784915.
- 5 CoA + 3 FAD + 5 H2O + linoleoyl-CoA + 5 NAD+ => 5 acetyl-CoA + 3 FADH2 + 5 H+ + 5 NADH + octanoyl-CoA in the mitochondria. Beta Oxidation of Fatty Acid (EC 4.2.1.74), encoded by ACADM or ACADS.
- FAD + H2O + linoleoyl-CoA => FADH2 + 3-hydroxyoctadecadienoyl-CoA in the mitochondria. Fatty Acid Beta Oxidation (C18:2->C18:2Oh), Mitochondrial, encoded by ACADVL and HADHA. PMID 9510849.
- 3-hydroxyoctadecadienoyl-CoA [mitochondria] <=> 3-hydroxyoctadecadienoyl-CoA [cytosol]. Transport of 3-hydroxyoctadecadienoyl-CoA from Mitochondria into Cytosol, encoded by DBI. PMID 20511713, 11859412, 16908521, 8001684.
- ATP + CoA + linoleate => AMP + linoleoyl-CoA + PPi in the peroxisome. long-chain-fatty-acid-CoA ligase (EC 6.2.1.3), encoded by ACSL4 or ACSL3 or SLC27A2 or ACSL1 or ACSL6 or ACSL5. PMID 10479480, 10675551, 11707336, 9784915.
- L-carnitine + linoleoyl-CoA => CoA + linoleic-carnitine in the peroxisome. palmitoyl-CoA:L-carnitine O-palmitoyltransferase (EC 2.3.1.21), encoded by CPT1A and CPT2. PMID 1735445, 1988962, 2355017, 6361812, 7892212.
- (3S)-3-hydroxy-cis,cis-palmito-7,10-dienoyl-CoA + NAD+ <=> 3-oxo-cis,cis-7,10-hexadecadienoyl-CoA + H+ + NADH in the cytosol. 3-hydroxyacyl-CoA dehydrogenase (EC 1.1.1.35), no gene assigned. PMID 10407780, 7775433.
- 3(S)-hydroxy-(5Z,8Z)-tetradecadienoyl-CoA + NAD+ <=> 3-oxo-cis,cis-5,8-tetradecadienoyl-CoA + H+ + NADH in the cytosol. 3-hydroxyacyl-CoA dehydrogenase (EC 1.1.1.35), no gene assigned. PMID 11451959.
- (3S)-3-hydroxydodec-cis-6-enoyl-CoA + NAD+ <=> 3-oxolaur-6-cis-enoyl-CoA + H+ + NADH in the cytosol. 3-hydroxyacyl-CoA dehydrogenase (EC 1.1.1.35), no gene assigned. PMID 11451959.
- (S)-3-hydroxypalmitoleoyl-CoA + NAD+ <=> 3-oxopalmitoleoyl-CoA + H+ + NADH in the cytosol. 3-hydroxyacyl-CoA dehydrogenase (EC 1.1.1.35), no gene assigned. PMID 11427448, 7923814, 8319713, 9920399.
- cis-(3S)-hydroxytetradec-7-enoyl-CoA + NAD+ <=> 3-oxomyrist-7-enoyl-CoA + H+ + NADH in the cytosol. 3-hydroxyacyl-CoA dehydrogenase (EC 1.1.1.35), no gene assigned. PMID 11427448, 7923814, 8319713, 9920399.
- NAD+ + 3(S)-3-hydroxydodecen-(5Z)-oyl-CoA <=> H+ + NADH + 3-oxolaur-cis-5-enoyl-CoA in the cytosol. 3-hydroxyacyl-CoA dehydrogenase (EC 1.1.1.35), no gene assigned. PMID 11427448.
- ATP + CoA + palmitolate => AMP + palmitoleoyl-CoA + PPi in the mitochondria. long-chain-fatty-acid-CoA ligase (EC 6.2.1.3), encoded by ACSL4 or ACSL3 or ACSL1 or ACSL6 or ACSL5. PMID 10479480, 9784915.
- ATP + CoA + palmitolate => AMP + palmitoleoyl-CoA + PPi in the peroxisome. long-chain-fatty-acid-CoA ligase (EC 6.2.1.3), encoded by ACSL4 or ACSL3 or SLC27A2 or ACSL1 or ACSL6 or ACSL5. PMID 10479480, 9784915.
- FADH2 + trans,cis-dodeca-2,5-dienoyl-CoA <=> (5Z)-dodecenoyl-CoA + FAD in the mitochondria. acyl-CoA dehydrogenase long chain (trans,cis-dodeca-2,5-dienoyl-CoA) (EC 1.3.8.7, 1.3.8.8, 1.3.8.9), encoded by ACADL. PMID 1047780, 11135616, 8973539.
- FADH2 + trans,cis-dodeca-2,5-dienoyl-CoA <=> (5Z)-dodecenoyl-CoA + FAD in the peroxisome. medium-chain acyl-CoA dehydrogenase (trans,cis-dodeca-2,5-dienoyl-CoA) (EC 1.3.8.7, 1.3.8.8, 1.3.8.9), encoded by ACOX3 or ACOX1. PMID 1047780, 11135616, 8973539.
- H2O + trans,cis-dodeca-2,5-dienoyl-CoA <=> 3(S)-3-hydroxydodecen-(5Z)-oyl-CoA in the mitochondria. enoyl-CoA hydratase (EC 4.2.1.17), encoded by HADHA or ECHS1 or HADHB. PMID 10407780, 7923814, 9568246, 9920399.
- NAD+ + 3(S)-3-hydroxydodecen-(5Z)-oyl-CoA <=> H+ + NADH + 3-oxolaur-cis-5-enoyl-CoA in the mitochondria. 3-hydroxyacyl-CoA dehydrogenase (EC 1.1.1.35), encoded by HADHA or HSD17B10. PMID 11427448.
- H2O + trans,cis-dodeca-2,5-dienoyl-CoA <=> 3(S)-3-hydroxydodecen-(5Z)-oyl-CoA in the peroxisome. enoyl-CoA hydratase (EC 4.2.1.17), encoded by EHHADH. PMID 10407780, 7923814, 9568246, 9920399.
- NAD+ + 3(S)-3-hydroxydodecen-(5Z)-oyl-CoA <=> H+ + NADH + 3-oxolaur-cis-5-enoyl-CoA in the peroxisome. 3-hydroxyacyl-CoA dehydrogenase (EC 1.1.1.35), encoded by EHHADH or HSD17B4. PMID 11427448.
- (5Z,8Z)-tetradecadienoyl-CoA + O2 => H2O2 + trans-2-cis,cis-5,8-tetradecatrienoyl-CoA in the mitochondria. acyl-CoA oxidase (EC 1.3.3.6), encoded by ACOX1. PMID 10407780, 7775433.
- trans-2-cis,cis-5,8-tetradecatrienoyl-CoA <=> (3E,5Z,8Z)-tetradecatrienoyl-CoA in the mitochondria. dodecenoyl-CoA isomerase (EC 5.3.3.8), encoded by ECI1 or ECI2. PMID 10407780, 7775433.
- (3E,5Z,8Z)-tetradecatrienoyl-CoA <=> trans-2-cis,cis-4,8-tetradecatrienoyl-CoA in the mitochondria. enoyl-CoA hydratase ((3E,5Z,8Z)-tetradecatrienoyl-CoA) (EC 2.3.1.16), encoded by ECH1. PMID 10407780, 7775433.
- H+ + NADPH + trans-2-cis,cis-4,8-tetradecatrienoyl-CoA <=> NADP+ + trans-3-cis-8-tetradecadienoyl-CoA in the mitochondria. 2,4-dienoyl-CoA reductase (nadph) (EC 1.3.1.34), encoded by DECR1. PMID 10407780, 7775433.
- trans-2-cis-8-tetradecadienoyl-CoA <=> trans-3-cis-8-tetradecadienoyl-CoA in the mitochondria. dodecenoyl-CoA isomerase (EC 5.3.3.8), encoded by ECI1 or ECI2. PMID 10407780, 7775433.
- H2O + trans-2-cis-8-tetradecadienoyl-CoA <=> (3S)-3-hydroxy-cis-8-tetradecenoyl-CoA in the mitochondria. enoyl-CoA hydratase (EC 4.2.1.17), encoded by HADHA or ECHS1 or HADHB. PMID 10407780, 7775433.
- NAD+ + (3S)-3-hydroxy-cis-8-tetradecenoyl-CoA <=> H+ + NADH + 3-oxo-cis-8-tetradecenoyl-CoA in the mitochondria. 3-hydroxyacyl-CoA dehydrogenase (EC 1.1.1.35), encoded by HADHA or HSD17B10. PMID 10407780, 7775433.
- ATP + CoA + (3S)-phytanic acid => AMP + PPi + 3(S)-phytanoyl-CoA in the cytosol. phytanate-CoA ligase (EC 6.2.1.24), no gene assigned. PMID 11356164.
- ATP + CoA + (3S)-phytanic acid => AMP + PPi + 3(S)-phytanoyl-CoA in the peroxisome. phytanate-CoA ligase (EC 6.2.1.24), encoded by SLC27A2. PMID 11356164.
- AKG + O2 + 3(S)-phytanoyl-CoA => CO2 + succinate + 3(S)-2-hydroxyphytanoyl-CoA in the peroxisome. phytanoyl-CoA dioxygenase (EC 1.14.11.18), encoded by PHYH. PMID 8954107.
- 3(S)-2-hydroxyphytanoyl-CoA <=> 2(S)-pristanal + formyl-CoA in the peroxisome. 2-hydroxyacyl-CoA lyase (3(S)-2-hydroxyphytanoyl-CoA) (EC 1.2.1.3), encoded by HACL1. PMID 10468558.
- 2(S)-pristanal + H2O + NAD+ <=> 2 H+ + NADH + (2S)-pristanic acid in the peroxisome. Long-Chain-Aldehyde Dehydrogenase (EC 1.2.1.48), encoded by ALDH3A2. PMID 11356164, 9662422.
- ATP + CoA + (2S)-pristanic acid => (2S)-pristanoyl-CoA + AMP + PPi in the peroxisome. long-chain-fatty-acid-CoA ligase (EC 6.2.1.3), encoded by SLC27A2. PMID 11060359, 11356164.
- ATP + CoA + (2S)-pristanic acid => AMP + PPi + pristanoyl-CoA in the peroxisome. Fatty Acid Activation (C15), Peroxisomal, encoded by SLC27A2. PMID 11591435, 10198260.
- 3 CoA + 2 FAD + 3 H2O + 3 NAD+ + pristanoyl-CoA => acetyl-CoA + 2 FADH2 + 5 H+ + 3 NADH + 2 propanoyl-CoA + 4,8-dimethylnonanoyl-CoA in the peroxisome. Peroxisomal Lumped Long Chain Fatty Acid Oxidation (EC 3.1.4.17), encoded by ACAA1 and ACOX3 and EHHADH and HSD17B4. PMID 11591435, 12814641, 15599942, 1679347, 7487879, 8188243.
- L-carnitine + 4,8-dimethylnonanoyl-CoA <=> 4,8-dimethylnonanoylcarnitine + CoA in the peroxisome. Carnitine Dimethyl Nonanoyl Transferase, Revsible, Peroxisomal (EC 2.3.1.7), encoded by CROT or CRAT. PMID 15464416, 7829107.
- H2O + pristanoyl-CoA => CoA + H+ + (2S)-pristanic acid in the peroxisome. peroxisomal acyl-CoA thioesterase (EC 3.1.2.2), encoded by ACOT2. PMID 10944470.
- CoA + FAD + H2O + NAD+ + pristanoyl-CoA => 4,8,12-trimethyltridecanoyl-CoA + FADH2 + H+ + NADH + propanoyl-CoA in the peroxisome. Fatty Acid Beta Oxidation (C15Br->C13Br), Peroxisomal, encoded by ACAA1 and ACOX3 and EHHADH and HSD17B4. PMID 11591435.
- 4,8,12-trimethyltridecanoyl-CoA + CoA + FAD + H2O + NAD+ => acetyl-CoA + FADH2 + H+ + NADH + 2,6,10-trimethyl undecanoyl-CoA in the peroxisome. Fatty Acid Beta Oxidation (C13Br->C11Br), Peroxisomal, encoded by ACAA1 and ACOX3 and EHHADH and HSD17B4. PMID 11591435.
- CoA + FAD + H2O + NAD+ + 2,6,10-trimethyl undecanoyl-CoA => FADH2 + H+ + NADH + propanoyl-CoA + 4,8-dimethylnonanoyl-CoA in the peroxisome. Fatty Acid Beta Oxidation (C11Br->C9Br), Peroxisomal, encoded by ACAA1 and ACOX3 and EHHADH and HSD17B4. PMID 11591435.
- (2R)-pristanic acid + ATP + CoA => (2R)-pristanoyl-CoA + AMP + PPi in the cytosol. leukotriene-B4 20-monooxygenase ((2R)-pristanic acid) (EC 1.14.14.94), no gene assigned. PMID 11356164.
- H+ + NADPH + trans-2-cis,cis,cis-8,11,14-eicosatetraenoyl-CoA <=> dihomo-gamma-linolenoyl-CoA + NADP+ in the endoplasmic reticulum. ELOVL fatty acid elongase (trans-2-cis,cis,cis-8,11,14-eicosatetraenoyl-CoA) (EC 3.3.2.9), encoded by ELOVL1. PMID 10970790.
- dihomo-gamma-linolenoyl-CoA + H+ + malonyl-CoA => 3-oxo-docosa-cis,cis,cis-10,13,16-trienoyl-CoA + CO2 + CoA in the endoplasmic reticulum. ELOVL fatty acid elongase (dihomo-gamma-linolenoyl-CoA) (EC 2.3.1.199), encoded by ELOVL5 or ELOVL1 or ELOVL6 or ELOVL2. PMID 10970790.
- 3-oxo-docosa-cis,cis,cis-10,13,16-trienoyl-CoA + H+ + NADPH <=> 3(S)-hydroxy-10,13,16-all-cis-docosatrienoyl-CoA + NADP+ in the endoplasmic reticulum. ELOVL fatty acid elongase (3-oxo-docosa-cis,cis,cis-10,13,16-trienoyl-CoA) (EC 6.2.1.3), encoded by ELOVL1. PMID 10970790.
- 3(S)-hydroxy-10,13,16-all-cis-docosatrienoyl-CoA <=> H2O + trans,cis,cis,cis-2,10,13,16-docosatetraenoyl-CoA in the endoplasmic reticulum. ELOVL fatty acid elongase (3(S)-hydroxy-10,13,16-all-cis-docosatrienoyl-CoA) (EC 1.3.1.70), encoded by ELOVL1. PMID 10970790.
- H+ + NADPH + trans,cis,cis,cis-2,10,13,16-docosatetraenoyl-CoA <=> 10,13,16-docosatrienoyl-CoA + NADP+ in the endoplasmic reticulum. ELOVL fatty acid elongase (trans,cis,cis,cis-2,10,13,16-docosatetraenoyl-CoA) (EC 2.3.1.16), encoded by ELOVL1. PMID 10970790.
- (6Z,9Z,12Z,15Z)-octadecatetraenoyl-CoA + H+ + malonyl-CoA => 3-keto-eicosa-8,11,14,17-all-cis-tetraenoyl-CoA + CO2 + CoA in the endoplasmic reticulum. microsomal epoxide hydrolase ((6Z,9Z,12Z,15Z)-octadecatetraenoyl-CoA) (EC 3.3.2.9), encoded by ELOVL5 or ELOVL1 or ELOVL6 or ELOVL2. PMID 10970790.
- 3-keto-eicosa-8,11,14,17-all-cis-tetraenoyl-CoA + H+ + NADPH <=> 3(S)-hydroxy-all-cis-8,11,14,17-eicosatetraenoyl-CoA + NADP+ in the endoplasmic reticulum. ELOVL fatty acid elongase (3-keto-eicosa-8,11,14,17-all-cis-tetraenoyl-CoA) (EC 3.1.3.59), encoded by ELOVL1. PMID 10970790.
- 3(S)-hydroxy-all-cis-8,11,14,17-eicosatetraenoyl-CoA <=> eicosa-(2E,8Z,11Z,14Z,17Z)-pentaenoyl-CoA + H2O in the endoplasmic reticulum. ELOVL fatty acid elongase (3(S)-hydroxy-all-cis-8,11,14,17-eicosatetraenoyl-CoA) (EC 2.3.1.199), encoded by ELOVL1. PMID 10970790.
- eicosa-(2E,8Z,11Z,14Z,17Z)-pentaenoyl-CoA + H+ + NADPH <=> (8Z,11Z,14Z,17Z)-eicosatetraenoyl-CoA + NADP+ in the endoplasmic reticulum. ELOVL fatty acid elongase (eicosa-(2E,8Z,11Z,14Z,17Z)-pentaenoyl-CoA) (EC 2.3.1.199), encoded by ELOVL1. PMID 10970790.
- (8Z,11Z,14Z,17Z)-eicosatetraenoyl-CoA + H+ + malonyl-CoA => 3-oxo-docosa-10,13,16,19-all-cis-tetraenoyl-CoA + CO2 + CoA in the endoplasmic reticulum. ELOVL fatty acid elongase ((8Z,11Z,14Z,17Z)-eicosatetraenoyl-CoA) (EC 2.3.1.199), encoded by ELOVL5 or ELOVL1 or ELOVL6 or ELOVL2. PMID 10970790.
- 3-oxo-docosa-10,13,16,19-all-cis-tetraenoyl-CoA + H+ + NADPH <=> 3(S)-hydroxy-docosa-10,13,16,19-all-cis-tetraenoyl-CoA + NADP+ in the endoplasmic reticulum. ELOVL fatty acid elongase (3-oxo-docosa-10,13,16,19-all-cis-tetraenoyl-CoA) (EC 6.2.1.3), encoded by ELOVL1. PMID 10970790.
- 3(S)-hydroxy-docosa-10,13,16,19-all-cis-tetraenoyl-CoA <=> H2O + trans,cis,cis,cis,cis-2,10,13,16,19-docosapentaenoyl-CoA in the endoplasmic reticulum. ELOVL fatty acid elongase (EC 2.3.1.199), encoded by ELOVL1. PMID 10970790.
- H+ + NADPH + trans,cis,cis,cis,cis-2,10,13,16,19-docosapentaenoyl-CoA <=> 10,13,16,19-docosatetraenoyl-CoA + NADP+ in the endoplasmic reticulum. ELOVL fatty acid elongase (EC 1.1.1.35), encoded by ELOVL1. PMID 10970790.
- 10,13,16,19-docosatetraenoyl-CoA + H+ + malonyl-CoA => 3-oxo-tetracosa-12,15,18,21-all-cis-tetraenoyl-CoA + CO2 + CoA in the endoplasmic reticulum. ELOVL fatty acid elongase (10,13,16,19-docosatetraenoyl-CoA) (EC 2.3.1.199), encoded by ELOVL5 or ELOVL1 or ELOVL6 or ELOVL2. PMID 10970790.
- 3-oxo-tetracosa-12,15,18,21-all-cis-tetraenoyl-CoA + H+ + NADPH <=> 3(S)-hydroxy-tetracosa-12,15,18,21-all-cis-tetraenoyl-CoA + NADP+ in the endoplasmic reticulum. ELOVL fatty acid elongase (3-oxo-tetracosa-12,15,18,21-all-cis-tetraenoyl-CoA) (EC 2.3.1.199), encoded by ELOVL1. PMID 10970790.
- 3-oxo-tetracosa-9,12,15,18-all-cis-tetraenoyl-CoA + H+ + NADPH <=> 3(S)-hydroxy-tetracosa-12,15,18,21-all-cis-tetraenoyl-CoA + NADP+ in the endoplasmic reticulum. ELOVL fatty acid elongase (3-oxo-tetracosa-9,12,15,18-all-cis-tetraenoyl-CoA) (EC 6.2.1.3), encoded by ELOVL1. PMID 10970790.
- 3(S)-hydroxy-tetracosa-12,15,18,21-all-cis-tetraenoyl-CoA <=> 2-trans-9,12,15,18-all-cis-tetracosapentaenoyl-CoA + H2O in the endoplasmic reticulum. ELOVL fatty acid elongase (EC 2.3.1.199), encoded by ELOVL1. PMID 10970790.
- 2-trans-9,12,15,18-all-cis-tetracosapentaenoyl-CoA + H+ + NADPH <=> (9Z,12Z,15Z,18Z)-tetracosatetraenoyl-CoA + NADP+ in the endoplasmic reticulum. ELOVL fatty acid elongase (2-trans-9,12,15,18-all-cis-tetracosapentaenoyl-CoA) (EC 2.3.1.199), encoded by ELOVL1. PMID 10970790.
- 3(S)-hydroxy-tetracosa-12,15,18,21-all-cis-tetraenoyl-CoA <=> H2O + trans,cis,cis,cis,cis-2,12,15,18,21-tetracosapentaenoyl-CoA in the endoplasmic reticulum. ELOVL fatty acid elongase (EC 2.3.1.199), encoded by ELOVL1. PMID 10970790.
- H+ + NADPH + trans,cis,cis,cis,cis-2,12,15,18,21-tetracosapentaenoyl-CoA <=> 12,15,18,21-tetracosatetraenoyl-CoA + NADP+ in the endoplasmic reticulum. ELOVL fatty acid elongase (EC 2.3.1.199), encoded by ELOVL1. PMID 10970790.
- (5Z,8Z,11Z,14Z,17Z)-eicosapentaenoyl-CoA + H+ + malonyl-CoA => 3-oxo-docosa-7,10,13,16,19-all-cis-pentaenoyl-CoA + CO2 + CoA in the endoplasmic reticulum. long-chain-aldehyde dehydrogenase ((5Z,8Z,11Z,14Z,17Z)-eicosapentaenoyl-CoA) (EC 1.2.1.48), encoded by ELOVL5 or ELOVL1 or ELOVL6 or ELOVL2. PMID 10970790.
- 3-oxo-docosa-7,10,13,16,19-all-cis-pentaenoyl-CoA + H+ + NADPH <=> 3(S)-hydroxy-docosa-7,10,13,16,19-all-cis-pentaenoyl-CoA + NADP+ in the endoplasmic reticulum. ELOVL fatty acid elongase (3-oxo-docosa-7,10,13,16,19-all-cis-pentaenoyl-CoA) (EC 6.2.1.24), encoded by ELOVL1. PMID 10970790.